A KEGG organism pathway
Organism: Klebsiella pneumoniae subsp. pneumoniae KPNIH31 (Prokaryotes > Bacteria > Enterobacteria > Klebsiella)
Genes are placed on KEGG's reference pathway by orthology. The organism may not use every step.

Reaction sequence 1 (genes listed for only part of it)
(1) GTP => Formamidopyrimidine nucleoside triphosphate. GTP + H2O <=> Formamidopyrimidine nucleoside triphosphate (R00428, EC 3.5.4.16). Catalysed by GTP cyclohydrolase IA: folE (KPNIH31_17395).
(2) Formamidopyrimidine nucleoside triphosphate => 2,5-Diaminopyrimidine nucleoside triphosphate. Formamidopyrimidine nucleoside triphosphate + H2O <=> 2,5-Diaminopyrimidine nucleoside triphosphate + Formate (R05046, EC 3.5.4.16). Catalysed by GTP cyclohydrolase IA: folE.
(3) 2,5-Diaminopyrimidine nucleoside triphosphate <=> 2,5-Diamino-6-(5'-triphosphoryl-3',4'-trihydroxy-2'-oxopentyl)-amino-4-oxopyrimidine (R05048, EC 3.5.4.16). Catalysed by GTP cyclohydrolase IA: folE.
(4) 2,5-Diamino-6-(5'-triphosphoryl-3',4'-trihydroxy-2'-oxopentyl)-amino-4-oxopyrimidine => 7,8-Dihydroneopterin 3'-triphosphate. 7,8-Dihydroneopterin 3'-triphosphate + H2O <=> 2,5-Diamino-6-(5'-triphosphoryl-3',4'-trihydroxy-2'-oxopentyl)-amino-4-oxopyrimidine (R04639, EC 3.5.4.16). Catalysed by GTP cyclohydrolase IA: folE.
(5) 7,8-Dihydroneopterin 3'-triphosphate => Dihydroneopterin phosphate. 7,8-Dihydroneopterin 3'-triphosphate + H2O <=> Dihydroneopterin phosphate + Diphosphate (R04638, EC 3.6.1.67). Catalysed by dihydroneopterin triphosphate diphosphatase: nudB (KPNIH31_16315).
(6) Dihydroneopterin phosphate => 7,8-Dihydroneopterin. Reaction R04621. No gene is listed for this step.
- Alternative to steps 5-6: 7,8-Dihydroneopterin 3'-triphosphate => 7,8-Dihydroneopterin. 7,8-Dihydroneopterin 3'-triphosphate + 3 H2O <=> 7,8-Dihydroneopterin + 3 Orthophosphate (R04620, EC 3.1.3.1). Catalysed by alkaline phosphatase: KPNIH31_05720.
(7) 7,8-Dihydroneopterin => 6-(Hydroxymethyl)-7,8-dihydropterin. 7,8-Dihydroneopterin <=> Glycolaldehyde + 6-(Hydroxymethyl)-7,8-dihydropterin (R03504, EC 4.1.2.25). Catalysed by 7,8-dihydroneopterin aldolase/epimerase/oxygenase: folB (KPNIH31_22040).
(8) 6-(Hydroxymethyl)-7,8-dihydropterin => 6-Hydroxymethyl-7,8-dihydropterin diphosphate. ATP + 6-(Hydroxymethyl)-7,8-dihydropterin <=> AMP + 6-Hydroxymethyl-7,8-dihydropterin diphosphate (R03503, EC 2.7.6.3). Catalysed by 2-amino-4-hydroxy-6-hydroxymethyldihydropteridine diphosphokinase: KPNIH31_03460.
(9) From the product of step 7: 6-(Hydroxymethyl)-7,8-dihydropterin => Dihydropteroate. 6-(Hydroxymethyl)-7,8-dihydropterin + 4-Aminobenzoate <=> Dihydropteroate + H2O (R03066, EC 2.5.1.15). Catalysed by dihydropteroate synthase: folP (KPNIH31_22920).
(10) From the product of step 8: 6-Hydroxymethyl-7,8-dihydropterin diphosphate => Dihydropteroate. 6-Hydroxymethyl-7,8-dihydropterin diphosphate + 4-Aminobenzoate <=> Diphosphate + Dihydropteroate (R03067, EC 2.5.1.15). Catalysed by dihydropteroate synthase: folP.
(11) Dihydropteroate => Dihydrofolate. ATP + Dihydropteroate + L-Glutamate <=> ADP + Orthophosphate + Dihydrofolate (R02237, EC 6.3.2.12, 6.3.2.17). Catalysed by dihydrofolate synthase / folylpolyglutamate synthase: KPNIH31_18015.
(12) Dihydrofolate <=> Tetrahydrofolate. Tetrahydrofolate + NAD+ <=> Dihydrofolate + NADH + H+ (R00936, EC 1.5.1.3). Catalysed by dihydrofolate reductase: folA (KPNIH31_03985); dihydromonapterin reductase / dihydrofolate reductase: KPNIH31_11680; dihydrofolate reductase (trimethoprim resistance protein): KPNIH31_26610. Alternatively: Tetrahydrofolate + NADP+ <=> Dihydrofolate + NADPH + H+ (R00939, EC 1.5.1.3). Catalysed by dihydrofolate reductase: folA; dihydromonapterin reductase / dihydrofolate reductase: KPNIH31_11680; dihydrofolate reductase (trimethoprim resistance protein): KPNIH31_26610.

Reaction sequence 2
(1) GTP => Formamidopyrimidine nucleoside triphosphate. Reaction R00428 (folE), as in step 1 of reaction sequence 1.
(2) Formamidopyrimidine nucleoside triphosphate => 2,5-Diaminopyrimidine nucleoside triphosphate. Reaction R05046 (folE), as in step 2 of reaction sequence 1.
(3) 2,5-Diaminopyrimidine nucleoside triphosphate => 2,5-Diamino-6-(5'-triphosphoryl-3',4'-trihydroxy-2'-oxopentyl)-amino-4-oxopyrimidine. Reaction R05048 (folE), as in step 3 of reaction sequence 1.
(4) 2,5-Diamino-6-(5'-triphosphoryl-3',4'-trihydroxy-2'-oxopentyl)-amino-4-oxopyrimidine => 7,8-Dihydroneopterin 3'-triphosphate. Reaction R04639 (folE), as in step 4 of reaction sequence 1.
(5) 7,8-Dihydroneopterin 3'-triphosphate => 6-Carboxy-5,6,7,8-tetrahydropterin. 7,8-Dihydroneopterin 3'-triphosphate + H2O <=> 6-Carboxy-5,6,7,8-tetrahydropterin + Acetaldehyde + Triphosphate (R09959, EC 4.1.2.50). Catalysed by 6-pyruvoyltetrahydropterin/6-carboxytetrahydropterin synthase: KPNIH31_20355.
(6) 6-Carboxy-5,6,7,8-tetrahydropterin => 7-Carboxy-7-carbaguanine. 6-Carboxy-5,6,7,8-tetrahydropterin <=> 7-Carboxy-7-carbaguanine + Ammonia (R10002, EC 4.3.99.3). Catalysed by 7-carboxy-7-deazaguanine synthase: KPNIH31_20360.
(7) 7-Carboxy-7-carbaguanine => 7-Cyano-7-carbaguanine. 2 ATP + Ammonia + 7-Carboxy-7-carbaguanine <=> 2 AMP + 2 Diphosphate + 7-Cyano-7-carbaguanine (R09978, EC 6.3.4.20). Catalysed by 7-cyano-7-deazaguanine synthase: KPNIH31_06125.
(8) 7-Cyano-7-carbaguanine => 7-Aminomethyl-7-carbaguanine. 7-Aminomethyl-7-carbaguanine + 2 NADP+ <=> 7-Cyano-7-carbaguanine + 2 NADPH + 2 H+ (R07605, EC 1.7.1.13). Catalysed by 7-cyano-7-deazaguanine reductase: queF (KPNIH31_20445).

Reaction sequence 3
(1) GTP => (8S)-3',8-Cyclo-7,8-dihydroguanosine 5'-triphosphate. GTP + S-Adenosyl-L-methionine + Reduced acceptor <=> (8S)-3',8-Cyclo-7,8-dihydroguanosine 5'-triphosphate + 5'-Deoxyadenosine + L-Methionine + Acceptor (R09394, EC 4.1.99.22). Catalysed by GTP 3',8-cyclase: moaA (KPNIH31_08320).
(2) (8S)-3',8-Cyclo-7,8-dihydroguanosine 5'-triphosphate => Precursor Z. (8S)-3',8-Cyclo-7,8-dihydroguanosine 5'-triphosphate + H2O <=> Precursor Z + Diphosphate (R11372, EC 4.6.1.17). Catalysed by cyclic pyranopterin monophosphate synthase: moaC (KPNIH31_08330).
(3) Precursor Z => Molybdopterin. Precursor Z + 2 Thiocarboxy-[sulfur-carrier protein] <=> Molybdopterin + 2 Sulfur-carrier protein (R09395, EC 2.8.1.12). Catalysed by molybdopterin synthase catalytic subunit: moaE (KPNIH31_08340).
(4) Molybdopterin => Adenylated molybdopterin. ATP + Molybdopterin <=> Diphosphate + Adenylated molybdopterin (R09726, EC 2.7.7.75). Catalysed by molybdopterin adenylyltransferase: KPNIH31_08325; molybdopterin adenylyltransferase: mogA (KPNIH31_04195).
(5) Adenylated molybdopterin => Molybdoenzyme molybdenum cofactor. Adenylated molybdopterin + Molybdate <=> Molybdoenzyme molybdenum cofactor + AMP + H2O (R09735, EC 2.10.1.1). Catalysed by molybdopterin molybdotransferase: KPNIH31_08590.

Further reactions
- GTP => 2,5-Diamino-6-(5-phospho-D-ribosylamino)pyrimidin-4(3H)-one. GTP + 4 H2O <=> Formate + 2,5-Diamino-6-(5-phospho-D-ribosylamino)pyrimidin-4(3H)-one + 2 Orthophosphate (R00425, EC 3.5.4.25). Catalysed by GTP cyclohydrolase II: ribA (KPNIH31_10750).
- 7,8-Dihydroneopterin 3'-triphosphate => 6-Pyruvoyltetrahydropterin. 7,8-Dihydroneopterin 3'-triphosphate <=> 6-Pyruvoyltetrahydropterin + Triphosphate (R04286, EC 4.2.3.12). Catalysed by 6-pyruvoyltetrahydropterin/6-carboxytetrahydropterin synthase: KPNIH31_20355.
- 7,8-Dihydroneopterin 3'-triphosphate <=> 7,8-Dihydromonapterin 3'-triphosphate (R11082, EC 5.1.99.7). Catalysed by D-erythro-7,8-dihydroneopterin triphosphate epimerase: folX (KPNIH31_17920).
- 7,8-Dihydroneopterin => 7,8-Dihydroxanthopterin. 7,8-Dihydroneopterin + Oxygen <=> 7,8-Dihydroxanthopterin + Formate + Glycolaldehyde (R11037, EC 1.13.11.81). Catalysed by 7,8-dihydroneopterin aldolase/epimerase/oxygenase: folB.
- 7,8-Dihydroneopterin <=> 7,8-Dihydromonapterin (R11073, EC 5.1.99.8). Catalysed by 7,8-dihydroneopterin aldolase/epimerase/oxygenase: folB.
- 7,8-Dihydromonapterin => 5,6,7,8-Tetrahydromonapterin. 5,6,7,8-Tetrahydromonapterin + NADP+ <=> 7,8-Dihydromonapterin + NADPH + H+ (R11019, EC 1.5.1.50). Catalysed by dihydromonapterin reductase / dihydrofolate reductase: KPNIH31_11680.
- Dihydrofolate <=> Folate. Dihydrofolate + NAD+ <=> Folate + NADH + H+ (R02235, EC 1.5.1.3). Catalysed by dihydrofolate reductase: folA; dihydrofolate reductase (trimethoprim resistance protein): KPNIH31_26610.
- Folate => Tetrahydrofolate. Tetrahydrofolate + 2 NAD+ <=> Folate + 2 NADH + 2 H+ (R00937, EC 1.5.1.3). Catalysed by dihydrofolate reductase: folA; dihydrofolate reductase (trimethoprim resistance protein): KPNIH31_26610.
- Tetrahydrofolate <=> THF-L-glutamate. ATP + Tetrahydrofolate + L-Glutamate <=> ADP + Orthophosphate + THF-L-glutamate (R00942, EC 6.3.2.17). Catalysed by dihydrofolate synthase / folylpolyglutamate synthase: KPNIH31_18015.
- Folate => Tetrahydrofolate. Tetrahydrofolate + 2 NADP+ <=> Folate + 2 NADPH + 2 H+ (R00940, EC 1.5.1.3). Catalysed by dihydrofolate reductase: folA; dihydrofolate reductase (trimethoprim resistance protein): KPNIH31_26610.
- Dihydrofolate <=> Folate. Dihydrofolate + NADP+ <=> Folate + NADPH + H+ (R02236, EC 1.5.1.3). Catalysed by dihydrofolate reductase: folA; dihydrofolate reductase (trimethoprim resistance protein): KPNIH31_26610.
- 7,8-Dihydrobiopterin => Tetrahydrobiopterin. Tetrahydrobiopterin + NADP+ <=> 7,8-Dihydrobiopterin + NADPH + H+ (R11765, EC 1.5.1.3). Catalysed by dihydrofolate reductase: folA.
- Molybdoenzyme molybdenum cofactor => Guanylyl molybdenum cofactor. Molybdoenzyme molybdenum cofactor + GTP <=> Guanylyl molybdenum cofactor + Diphosphate (R11581, EC 2.7.7.77). Catalysed by molybdenum cofactor guanylyltransferase: mobA (KPNIH31_00100).
- Chorismate => 4-Amino-4-deoxychorismate. Chorismate + L-Glutamine <=> 4-Amino-4-deoxychorismate + L-Glutamate (R01716, EC 2.6.1.85). Catalysed by para-aminobenzoate synthetase component II: KPNIH31_23745; para-aminobenzoate synthetase component I: pabB (KPNIH31_16035).
- 4-Amino-4-deoxychorismate => 4-Aminobenzoate. 4-Amino-4-deoxychorismate <=> 4-Aminobenzoate + Pyruvate (R05553, EC 4.1.3.38). Catalysed by 4-amino-4-deoxychorismate lyase: KPNIH31_09755.
- THF-polyglutamate <=> THF-polyglutamate. ATP + THF-polyglutamate(n) + L-Glutamate <=> ADP + Orthophosphate + THF-polyglutamate(n+1) (R04241, EC 6.3.2.17). Catalysed by dihydrofolate synthase / folylpolyglutamate synthase: KPNIH31_18015.

This pathway is Folate biosynthesis - Klebsiella pneumoniae subsp. pneumoniae KPNIH31.
KEGG pathway kpy00790
Class: Metabolism > Metabolism of cofactors and vitamins

Modules complete in this genome
- Tetrahydrofolate biosynthesis, GTP => THF (M00126)
- Molybdenum cofactor biosynthesis, GTP => molybdenum cofactor (M00880)
- PreQ1 biosynthesis, GTP => 7-Aminomethyl-7-deazaguanine (M00988)
